Sterol biosynthesis in Saccharomyces cerevisiae S288C
Subsystem of S. cerevisiae genome-scale model (biosustain/cameo), a genome-scale metabolic model of Saccharomyces cerevisiae S288C. It holds 32 reactions and 26 genes.

- (R)-mevalonate_C6H12O4 + ATP_C10H16N5O13P3 → (R)-5-phosphomevalonate_C6H13O7P + ADP_C10H15N5O10P2 in the cytoplasm. Mevalonate kinase (EC 2.7.1.36), encoded by ERG12 [YMR208W].
- (R)-5-phosphomevalonate_C6H13O7P + ATP_C10H16N5O13P3 → (R)-5-diphosphomevalonate_C6H14O10P2 + ADP_C10H15N5O10P2 in the cytoplasm. Phosphomevalonate kinase (EC 2.7.4.2), encoded by ERG8 [YMR220W].
- (R)-5-diphosphomevalonate_C6H14O10P2 + ATP_C10H16N5O13P3 → ADP_C10H15N5O10P2 + CO2_CO2 + isopentenyl diphosphate_C5H12O7P2 + phosphate_H3O4P in the cytoplasm. Diphosphomevalonate decarboxylase (EC 4.1.1.33), encoded by MVD1 [YNR043W].
- dimethylallyl diphosphate_C5H12O7P2 + isopentenyl diphosphate_C5H12O7P2 → diphosphate_H4O7P2 + geranyl diphosphate_C10H20O7P2 in the cytoplasm. Dimethylallyltranstransferase (EC 2.5.1.1), encoded by ERG20 [YJL167W].
- geranyl diphosphate_C10H20O7P2 + isopentenyl diphosphate_C5H12O7P2 → 2-trans,6-trans-farnesyl diphosphate_C15H28O7P2 + diphosphate_H4O7P2 in the cytoplasm. Geranyltranstransferase (EC 2.5.1.10), encoded by ERG20 [YJL167W].
- 2 2-trans,6-trans-farnesyl diphosphate_C15H28O7P2 → diphosphate_H4O7P2 + presqualene diphosphate_C30H52O7P2 in the cytoplasm. Squalene synthetase (EC 2.5.1.21), encoded by ERG9 [YHR190W].
- NADPH_C21H30N7O17P3 + presqualene diphosphate_C30H52O7P2 → NADP(+)_C21H28N7O17P3 + diphosphate_H4O7P2 + squalene_C30H50 in the cytoplasm. Squalene synthetase (EC 2.5.1.21), encoded by ERG9 [YHR190W].
- (R)-mevalonate_C6H12O4 + 2 NADP(+)_C21H28N7O17P3 + coenzyme A_C21H36N7O16P3S ⇌ (S)-3-hydroxy-3-methylglutaryl-CoA_C27H44N7O20P3S + 2 NADPH_C21H30N7O17P3 in the cytoplasm. 3-hydroxy-3-methylglutaryl-coenzyme A reductase 1 (EC 1.1.1.34), encoded by HMG2 [YLR450W] or HMG1 [YML075C].
- (S)-3-hydroxy-3-methylglutaryl-CoA_C27H44N7O20P3S + coenzyme A_C21H36N7O16P3S ⇌ acetoacetyl-CoA_C25H40N7O18P3S + acetyl-CoA_C23H38N7O17P3S in the cytoplasm. Hydroxymethylglutaryl-CoA synthase (EC 2.3.3.10), encoded by ERG13 [YML126C].
- NADPH_C21H30N7O17P3 + oxygen + squalene_C30H50 → (S)-2,3-epoxysqualene_C30H50O + NADP(+)_C21H28N7O17P3 in the cytoplasm. Squalene monooxygenase (EC 1.14.13.132), encoded by ERG1 [YGR175C].
- (S)-2,3-epoxysqualene_C30H50O → lanosterol_C30H50O in the cytoplasm. Lanosterol synthase (EC 5.4.99.7), encoded by ERG7 [YHR072W].
- 3 NADPH_C21H30N7O17P3 + lanosterol_C30H50O + 3 oxygen → 4,4-dimethylcholesta-8,14,24-trienol_C29H46O + 3 NADP(+)_C21H28N7O17P3 in the cytoplasm. Cytochrome P450 51 (EC 1.14.13.70), encoded by ERG11 [YHR007C].
- 4,4-dimethylcholesta-8,14,24-trienol_C29H46O + NADPH_C21H30N7O17P3 → 4,4-dimethylzymosterol_C29H48O + NADP(+)_C21H28N7O17P3 in the cytoplasm. C-14 sterol reductase (EC 1.3.1.70), encoded by ERG24 [YNL280C].
- 4,4-dimethylzymosterol_C29H48O + 3 oxygen → intermediate methylzymosterol I in the cytoplasm. C-4 methylsterol oxidase (EC 1.14.13.72), encoded by ERG25 [YGR060W].
- intermediate methylzymosterol I → CO2_CO2 + intermediate methylzymosterol II in the cytoplasm. Sterol-4-alpha-carboxylate 3-dehydrogenase, decarboxylating (EC 1.1.1.170), encoded by ERG26 [YGL001C].
- NADPH_C21H30N7O17P3 + intermediate methylzymosterol II → 4alpha-methylzymosterol_C28H46O + NADP(+)_C21H28N7O17P3 in the cytoplasm. 3-keto-steroid reductase (EC 1.1.1.270), encoded by ERG27 [YLR100W].
- 4alpha-methylzymosterol_C28H46O + 3 oxygen → intermediate zymosterol I in the cytoplasm. C-4 methylsterol oxidase (EC 1.14.13.72), encoded by ERG25 [YGR060W].
- intermediate zymosterol I → CO2_CO2 + intermediate zymosterol II in the cytoplasm. Sterol-4-alpha-carboxylate 3-dehydrogenase, decarboxylating (EC 1.1.1.170), encoded by ERG26 [YGL001C].
- NADPH_C21H30N7O17P3 + intermediate zymosterol II → NADP(+)_C21H28N7O17P3 + zymosterol_C27H44O in the cytoplasm. 3-keto-steroid reductase (EC 1.1.1.270), encoded by ERG27 [YLR100W].
- S-adenosyl-L-methionine_C15H22N6O5S + zymosterol_C27H44O → S-adenosyl-L-homocysteine_C14H20N6O5S + fecosterol_C28H46O in the cytoplasm. Sterol 24-C-methyltransferase (EC 2.1.1.41), encoded by ERG6 [YML008C].
- fecosterol_C28H46O → episterol_C28H46O in the cytoplasm. C-8 sterol isomerase (EC 5.-.-.-), encoded by ERG2 [YMR202W].
- NADPH_C21H30N7O17P3 + episterol_C28H46O + oxygen → 5,7,24(28)-ergostatrienol_C28H45O + NADP(+)_C21H28N7O17P3 in the cytoplasm. C-5 sterol desaturase (EC 1.3.3.-), encoded by ERG3 [YLR056W].
- 5,7,24(28)-ergostatrienol_C28H45O + NADPH_C21H30N7O17P3 + oxygen → NADP(+)_C21H28N7O17P3 + ergosta-5,7,22,24(28)-tetraen-3beta-ol_C28H42O in the cytoplasm. Cytochrome P450 61 (EC 1.14.14.-), encoded by ERG5 [YMR015C].
- NADPH_C21H30N7O17P3 + ergosta-5,7,22,24(28)-tetraen-3beta-ol_C28H42O → NADP(+)_C21H28N7O17P3 + ergosterol_C28H44O in the cytoplasm. Delta(24(24(1)))-sterol reductase (EC 1.3.1.71), encoded by ERG4 [YGL012W].
- acyl CoAs + ergosterol_C28H44O → coenzyme A_C21H36N7O16P3S + ergosterol-ester in the cytoplasm. Sterol O-acyltransferase 1 (EC 2.3.1.26), encoded by ARE1 [YCR048W].
- ergosterol-ester → acyl acids + ergosterol_C28H44O in the cytoplasm. Sterol esterase 1, encoded by TGL1 [YKL140W] or YEH1 [YLL012W].
- acyl CoAs + ergosterol_C28H44O → coenzyme A_C21H36N7O16P3S + ergosterol ester_C29H43O2R in the cytoplasm. Sterol O-acyltransferase 2 (EC 2.3.1.26), encoded by ARE2 [YNR019W].
- ergosterol ester_C29H43O2R → acyl acids + ergosterol_C28H44O in the cytoplasm. Sterol esterase 2 (EC 3.1.1.13), encoded by YEH2 [YLR020C].
- isopentenyl diphosphate_C5H12O7P2 ⇌ dimethylallyl diphosphate_C5H12O7P2 in the cytoplasm. Isopentenyl-diphosphate Delta-isomerase (EC 5.3.3.2), encoded by IDI1 [YPL117C].
- (R)-mevalonate_C6H12O4 + CTP_C9H16N3O14P3 → (R)-5-phosphomevalonate_C6H13O7P + CDP_C9H15N3O11P2 in the cytoplasm. Mevalonate kinase (EC 2.7.1.36), encoded by ERG12 [YMR208W].
- (R)-mevalonate_C6H12O4 + GTP_C10H16N5O14P3 → (R)-5-phosphomevalonate_C6H13O7P + GDP_C10H15N5O11P2 in the cytoplasm. Mevalonate kinase (EC 2.7.1.36), encoded by ERG12 [YMR208W].
- (R)-mevalonate_C6H12O4 + UTP_C9H15N2O15P3 → (R)-5-phosphomevalonate_C6H13O7P + UDP_C9H14N2O12P2 in the cytoplasm. Mevalonate kinase (EC 2.7.1.36), encoded by ERG12 [YMR208W].